One subsystem of ZS_bin_23_pep (JianfengLiu1/Biohydrogen_GEMs_iMeta), a genome-scale metabolic model of an organism or community that the file does not name: 25 reactions and 9 genes.
The model file names no subsystems; reactions are grouped by the subsystem or pathway that their identifiers have in BiGG, VMH, KEGG or MetaCyc, so a group may be only a fragment of its pathway.

reaction | equation | compartment | EC | gene rule | PMID
1,2 diacylglycerol transport via flipping (periplasm to cytoplasm, n-C12:0) | 1,2-Diacyl-sn-glycerol (didodecanoyl, n-C12:0) [periplasm] -> 1,2-Diacyl-sn-glycerol (didodecanoyl, n-C12:0) [cytosol] | several | - | - | -
2-Acyl-sn-glycero-3-phosphoethanolamine (n-C14:0) transporter via facilitated diffusion (periplasm) | 2-Acyl-sn-glycero-3-phosphoethanolamine (n-C14:0) [periplasm] -> 2-Acyl-sn-glycero-3-phosphoethanolamine (n-C14:0) [cytosol] | several | - | - | -
2-Acyl-sn-glycero-3-phosphoethanolamine (n-C16:1) transporter via facilitated diffusion (periplasm) | 2-Acyl-sn-glycero-3-phosphoethanolamine (n-C16:1) [periplasm] -> 2-Acyl-sn-glycero-3-phosphoethanolamine (n-C16:1) [cytosol] | several | - | - | -
2-Acyl-sn-glycero-3-phosphoglycerol (n-C12:0) transporter via facilitated diffusion (periplasm) | 2-Acyl-sn-glycero-3-phosphoglycerol (n-C12:0) [periplasm] -> 2-Acyl-sn-glycero-3-phosphoglycerol (n-C12:0) [cytosol] | several | - | - | -
D-alanyl-D-alanine (DalaDala) transport via ABC system (periplasm) | D-Alanyl-D-alanine [periplasm] + ATP [cytosol] + H2O [cytosol] -> ADP [cytosol] + D-Alanyl-D-alanine [cytosol] + H+ [cytosol] + Phosphate [cytosol] | several | - | - | -
CO2 transporter via diffusion (periplasm) | CO2 [periplasm] <-> CO2 [cytosol] | several | - | none (spontaneous) | -
Sn-glycerol-3-phosphoglycerol transport via ABC system (periplasm) | ATP [cytosol] + Glycerophosphoglycerol [periplasm] + H2O [cytosol] -> ADP [cytosol] + Glycerophosphoglycerol [cytosol] + H+ [cytosol] + Phosphate [cytosol] | several | - | - | -
Glycerol transport via channel (periplasm) | Glycerol [cytosol] <-> Glycerol [periplasm] | several | - | none (spontaneous) | -
H2O transport via diffusion (periplasm) | H2O [periplasm] <-> H2O [cytosol] | several | - | none (spontaneous) | -
Inosine transport out via proton antiport (perisplasm) | H+ [periplasm] + Inosine [cytosol] -> H+ [cytosol] + Inosine [periplasm] | several | - | - | -
Melibiose transport in via symport (periplasm) | H+ [periplasm] + Melibiose [periplasm] -> H+ [cytosol] + Melibiose [cytosol] | several | - | ZS_bin_23_GM000647 or ZS_bin_23_GM000817 | -
Methanol reversible transport via diffusion (periplasm) | Methanol [periplasm] <-> Methanol [cytosol] | several | - | none (spontaneous) | -
Phosphatidylethanolamine transport via ABC system (n-C14:0, periplasm) | ATP [cytosol] + H2O [cytosol] + Phosphatidylethanolamine (ditetradecanoyl, n-C14:0) [cytosol] -> ADP [cytosol] + H+ [cytosol] + Phosphatidylethanolamine (ditetradecanoyl, n-C14:0) [periplasm] + Phosphate [cytosol] | several | - | ZS_bin_23_GM000332 or ZS_bin_23_GM001344 | -
Phosphatidylethanolamine transport via ABC system (n-C16:1, periplasm) | ATP [cytosol] + H2O [cytosol] + Phosphatidylethanolamine (dihexadec-9enoyl, n-C16:1) [cytosol] -> ADP [cytosol] + H+ [cytosol] + Phosphatidylethanolamine (dihexadec-9enoyl, n-C16:1) [periplasm] + Phosphate [cytosol] | several | - | ZS_bin_23_GM000332 or ZS_bin_23_GM001344 | -
Phosphatidylglycerol transport via ABC system (n-C12:0, periplasm) | ATP [cytosol] + H2O [cytosol] + Phosphatidylglycerol (didodecanoyl, n-C12:0) [cytosol] -> ADP [cytosol] + H+ [cytosol] + Phosphatidylglycerol (didodecanoyl, n-C12:0) [periplasm] + Phosphate [cytosol] | several | - | ZS_bin_23_GM000332 or ZS_bin_23_GM001344 | -
Phosphatidylglycerophosphate transport via ABC system (n-C12:0, periplasm) | ATP [cytosol] + H2O [cytosol] + Phosphatidylglycerophosphate (didodecanoyl, n-C12:0) [cytosol] -> ADP [cytosol] + H+ [cytosol] + Phosphatidylglycerophosphate (didodecanoyl, n-C12:0) [periplasm] + Phosphate [cytosol] | several | - | ZS_bin_23_GM000332 or ZS_bin_23_GM001344 | -
Putrescine/ornithine antiporter (periplasm) | Ornithine [cytosol] + Putrescine [periplasm] <-> Ornithine [periplasm] + Putrescine [cytosol] | several | - | - | -
Putrescine transport via ABC system (periplasm) | ATP [cytosol] + H2O [cytosol] + Putrescine [periplasm] -> ADP [cytosol] + H+ [cytosol] + Phosphate [cytosol] + Putrescine [cytosol] | several | 3.6.3.31 | ZS_bin_23_GM000039 or ZS_bin_23_GM000979 | -
R 3 Hydroxy acid transport diffusion C100   periplasm | 3 hydroxydecanoic acid [periplasm] <-> 3 hydroxydecanoic acid [cytosol] | several | - | - | -
R 3 Hydroxy acid transport diffusion C60   periplasm | 3 hydroxyhexanoic acid [periplasm] <-> 3 hydroxyhexanoic acid [cytosol] | several | - | - | -
Sulfite transport via ABC system (periplasm) | ATP [cytosol] + H2O [cytosol] + Sulfite [periplasm] -> ADP [cytosol] + H+ [cytosol] + Phosphate [cytosol] + Sulfite [cytosol] | several | - | ZS_bin_23_GM000039 or ZS_bin_23_GM000979 | -
Arsenate reversible transport via symport (periplasm) | Arsenate [periplasm] + H+ [periplasm] -> Arsenate [cytosol] + H+ [cytosol] | several | - | ZS_bin_23_GM001306 | -
Arsenate transporter via sodium antiport (periplasm) | Arsenate [cytosol] + Sodium [periplasm] -> Arsenate [periplasm] + Sodium [cytosol] | several | - | - | -
Glycine betaine transport via ABC system (periplasm) | ATP [cytosol] + Glycine betaine [periplasm] + H2O [cytosol] -> ADP [cytosol] + Glycine betaine [cytosol] + H+ [cytosol] + Phosphate [cytosol] | several | - | ZS_bin_23_GM000239 or ZS_bin_23_GM001229 | -
Glycine betaine transport via proton antiport (periplasm) | Glycine betaine [cytosol] + H+ [periplasm] -> Glycine betaine [periplasm] + H+ [cytosol] | several | - | - | -

Genes: ZS_bin_23_GM001306, ZS_bin_23_GM000239, ZS_bin_23_GM001229, ZS_bin_23_GM000647, ZS_bin_23_GM000817, ZS_bin_23_GM000332, ZS_bin_23_GM001344, ZS_bin_23_GM000039, ZS_bin_23_GM000979

Subsystem: Transport, Inner Membrane